blankName (kaist-sbml/BtaSBML2964): Omega-6 fatty acid metabolism
Organism: Homo sapiens
59 reactions and 39 genes.

reaction | equation | compartment | EC | gene rule | PMID
linoleoyl-CoA,ferrocytochrome b5:oxygen oxidoreductase (6,7 cis-dehydrogenating) | H+ + linoleoyl-CoA + NADPH + O2 => gamma-linolenoyl-CoA + 2 H2O + NADP+ | cytosol | 1.14.19.3 | FADS2 or FADS1 or FADS3 | -
MAR02371 | gamma-linolenoyl-CoA + H+ + malonyl-CoA => 3-oxo-dihomo-gamma-linolenoyl-CoA + CO2 + CoA | cytosol | 2.3.1.199 | ELOVL5 or ELOVL1 or ELOVL4 or ELOVL3 or ELOVL7 or ELOVL6 or ELOVL2 | 10970790, 10970790
MAR02374 | 3-oxo-dihomo-gamma-linolenoyl-CoA + H+ + NADPH => 3(S)-hydroxy-dihomo-gamma-linolenoyl-CoA + NADP+ | cytosol | - | - | -
MAR02376 | 3(S)-hydroxy-dihomo-gamma-linolenoyl-CoA => H2O + trans-2-cis,cis,cis-8,11,14-eicosatetraenoyl-CoA | cytosol | - | - | -
MAR02378 | H+ + NADPH + trans-2-cis,cis,cis-8,11,14-eicosatetraenoyl-CoA => dihomo-gamma-linolenoyl-CoA + NADP+ | cytosol | 1.3.1.93 | TECR or TECRL | 10970790, 10970790
MAR02380 | dihomo-gamma-linolenoyl-CoA + H+ + NADPH + O2 => arachidonyl-CoA + 2 H2O + NADP+ | cytosol | 1.14.19.- | FADS2 or FADS1 or FADS3 | -
MAR02383 | arachidonyl-CoA + H+ + malonyl-CoA => 3-oxo-docosa-7,10,13,16-all-cis-tetraenoyl-CoA + CO2 + CoA | cytosol | 2.3.1.199 | ELOVL5 or ELOVL1 or ELOVL4 or ELOVL3 or ELOVL7 or ELOVL6 or ELOVL2 | 10970790, 10970790
MAR02387 | 3-oxo-docosa-7,10,13,16-all-cis-tetraenoyl-CoA + H+ + NADPH => 3(S)-hydroxy-docosa-7,10,13,16-all-cis-tetraenoyl-CoA + NADP+ | cytosol | 1.1.1.330 | HSD17B12 | 10970790, 10970790
MAR02389 | 3(S)-hydroxy-docosa-7,10,13,16-all-cis-tetraenoyl-CoA => (2E,7Z,10Z,13Z,16Z)-docosapentaenoyl-CoA + H2O | cytosol | 4.2.1.134 | HACD3 or HIGD2A or HACD1 or HACD4 or HACD2 | 10970790, 10970790
MAR02391 | (2E,7Z,10Z,13Z,16Z)-docosapentaenoyl-CoA + H+ + NADPH => (7Z,10Z,13Z,16Z)-docosatetraenoyl-CoA + NADP+ | cytosol | - | - | -
MAR02393 | (7Z,10Z,13Z,16Z)-docosatetraenoyl-CoA + H+ + NADPH + O2 => (4Z,7Z,10Z,13Z,16Z)-docosapentaenoyl-CoA + 2 H2O + NADP+ | cytosol | - | - | -
MAR02395 | (7Z,10Z,13Z,16Z)-docosatetraenoyl-CoA + H+ + malonyl-CoA => 3-oxo-tetracosa-9,12,15,18-all-cis-tetraenoyl-CoA + CO2 + CoA | cytosol | 2.3.1.199 | ELOVL5 or ELOVL1 or ELOVL4 or ELOVL3 or ELOVL7 or ELOVL6 or ELOVL2 | -
MAR02397 | 3-oxo-tetracosa-9,12,15,18-all-cis-tetraenoyl-CoA + H+ + NADPH => 3(S)-hydroxy-tetracosa-12,15,18,21-all-cis-tetraenoyl-CoA + NADP+ | cytosol | 1.1.1.330 | HSD17B12 | 10970790, 10970790
MAR02399 | 3(S)-hydroxy-tetracosa-12,15,18,21-all-cis-tetraenoyl-CoA => 2-trans-9,12,15,18-all-cis-tetracosapentaenoyl-CoA + H2O | cytosol | 4.2.1.134 | HACD3 or HIGD2A or HACD1 or HACD4 or HACD2 | 10970790, 10970790
MAR02401 | 2-trans-9,12,15,18-all-cis-tetracosapentaenoyl-CoA + H+ + NADPH => (9Z,12Z,15Z,18Z)-tetracosatetraenoyl-CoA + NADP+ | cytosol | 1.3.1.93 | TECR or TECRL | 10970790, 10970790
MAR02403 | (9Z,12Z,15Z,18Z)-tetracosatetraenoyl-CoA + H+ + NADPH + O2 => (6Z,9Z,12Z,15Z,18Z)-tetracosapentaenoyl-CoA + 2 H2O + NADP+ | cytosol | - | - | -
MAR02415 | dihomo-gamma-linolenoyl-CoA + H+ + malonyl-CoA => 3-oxo-docosa-cis,cis,cis-10,13,16-trienoyl-CoA + CO2 + CoA | cytosol | 2.3.1.199 | ELOVL5 or ELOVL1 or ELOVL4 or ELOVL3 or ELOVL7 or ELOVL6 or ELOVL2 | 10970790, 10970790
MAR02417 | 3-oxo-docosa-cis,cis,cis-10,13,16-trienoyl-CoA + H+ + NADPH => 3(S)-hydroxy-10,13,16-all-cis-docosatrienoyl-CoA + NADP+ | cytosol | 1.1.1.330 | HSD17B12 | 10970790, 10970790
MAR02419 | 3(S)-hydroxy-10,13,16-all-cis-docosatrienoyl-CoA => H2O + trans,cis,cis,cis-2,10,13,16-docosatetraenoyl-CoA | cytosol | 4.2.1.134 | HACD3 or HIGD2A or HACD1 or HACD4 or HACD2 | 10970790, 10970790
MAR02421 | H+ + NADPH + trans,cis,cis,cis-2,10,13,16-docosatetraenoyl-CoA => 10,13,16-docosatrienoyl-CoA + NADP+ | cytosol | 1.3.1.93 | TECR or TECRL | 10970790, 10970790
MAR02408 | (6Z,9Z,12Z,15Z,18Z)-tetracosapentaenoyl-CoA + O2 => H2O2 + trans-2-all-cis-6,9,12,15,18-tetracosahexaenoyl-CoA | peroxisome | 1.3.3.6 | ACOX3 or ACOX1 | 11734209, 11734209
MAR02409 | H2O + trans-2-all-cis-6,9,12,15,18-tetracosahexaenoyl-CoA => 3(S)-hydroxy-tetracosa-6,9,12,15,18-all-cis-pentaenoyl-CoA | peroxisome | 4.2.1.17 | HADHA and EHHADH and ECI1 and ECI2 | 11734209, 11734209
MAR02410 | 3(S)-hydroxy-tetracosa-6,9,12,15,18-all-cis-pentaenoyl-CoA + NAD+ => 3-oxo-all-cis-6,9,12,15,18-tetracosapentaenoyl-CoA + H+ + NADH | peroxisome | 1.1.1.35, 1.1.1.211 | ACAA1 and EHHADH and HSD17B4 | 11734209, 11734209
(4Z,7Z,10Z,13Z,16Z)-docosapentaenoyl-CoA:acetyl-CoA C-acyltransferase | 3-oxo-all-cis-6,9,12,15,18-tetracosapentaenoyl-CoA + CoA => (4Z,7Z,10Z,13Z,16Z)-docosapentaenoyl-CoA + acetyl-CoA | peroxisome | 2.3.1.16 | ACAA1 and MYO5B | 11734209, 11734209
MAR03469 | (4Z,7Z,10Z)-hexadecatrienoyl-CoA + acetyl-CoA <=> 3-oxo-(6Z,9Z,12Z)-octadecatrienoyl-CoA + CoA | peroxisome | 2.3.1.16 | ACAA1 and MYO5B | 10407780, 7775433
MAR03468 | 3(S)-hydroxy-(6Z,9Z,12Z)-octadecatrienoyl-CoA + NAD+ <=> 3-oxo-(6Z,9Z,12Z)-octadecatrienoyl-CoA + H+ + NADH | peroxisome | 1.1.1.35, 1.1.1.211 | ACAA1 and EHHADH and HSD17B4 | 10407780, 7775433
MAR02423 | H+ + linoleoyl-CoA + malonyl-CoA => 3-oxoeicosa-cis,cis-11,14-dienoyl-CoA + CO2 + CoA | cytosol | 2.3.1.199 | ELOVL5 or ELOVL1 or ELOVL4 or ELOVL3 or ELOVL7 or ELOVL6 or ELOVL2 | 10970790, 10970790
MAR02426 | 3-oxoeicosa-cis,cis-11,14-dienoyl-CoA + H+ + NADPH => (3S)-hydroxy-eicosa-cis,cis-11,14-dienoyl-CoA + NADP+ | cytosol | 1.1.1.330 | HSD17B12 | 10970790, 10970790
MAR02428 | (3S)-hydroxy-eicosa-cis,cis-11,14-dienoyl-CoA => H2O + trans,cis,cis-2,11,14-eicosatrienoyl-CoA | cytosol | 4.2.1.134 | HACD3 or HIGD2A or HACD1 or HACD4 or HACD2 | 10970790, 10970790
MAR02430 | H+ + NADPH + trans,cis,cis-2,11,14-eicosatrienoyl-CoA => (11Z,14Z)-eicosadienoyl-CoA + NADP+ | cytosol | 1.3.1.93 | TECR or TECRL | 10970790, 10970790
MAR02433 | (11Z,14Z)-eicosadienoyl-CoA + H+ + malonyl-CoA => 3-oxodocasa-cis,cis-13,16-dienoyl-CoA + CO2 + CoA | cytosol | 2.3.1.199 | ELOVL5 or ELOVL1 or ELOVL4 or ELOVL3 or ELOVL7 or ELOVL6 or ELOVL2 | 10970790, 10970790
MAR02434 | 3-oxodocasa-cis,cis-13,16-dienoyl-CoA + H+ + NADPH => (3S)-hydroxy-docasa-cis,cis-13,16-dienoyl-CoA + NADP+ | cytosol | 1.1.1.330 | HSD17B12 | 10970790, 10970790
MAR02435 | (3S)-hydroxy-docasa-cis,cis-13,16-dienoyl-CoA => H2O + trans,cis,cis-2,13,16-docasatrienoyl-CoA | cytosol | 4.2.1.134 | HACD3 or HIGD2A or HACD1 or HACD4 or HACD2 | 10970790, 10970790
MAR02436 | H+ + NADPH + trans,cis,cis-2,13,16-docasatrienoyl-CoA => (13Z,16Z)-docosadienoyl-CoA + NADP+ | cytosol | 1.3.1.93 | TECR or TECRL | 10970790, 10970790
MAR03444 | arachidonyl-CoA + FAD => 2-trans-cis,cis,cis,cis-4,8,11,14-eicosapentaenoyl-CoA + FADH2 | mitochondria | 1.3.8.7, 1.3.8.8, 1.3.8.9, 1.3.99.- | ACADVL or ACADL or ACADM or ACAD9 | 10407780, 7775433
MAR03445 | 2-trans-cis,cis,cis,cis-4,8,11,14-eicosapentaenoyl-CoA => trans-3-cis-5,8,11,14-eicosapentaenoyl-CoA | mitochondria | 5.3.3.8 | ECI1 or ECI2 | 7775433, 10407780, 7775433, 10407780
MAR03446 | 2-trans-cis,cis,cis,cis-4,8,11,14-eicosapentaenoyl-CoA + H+ + NADPH => NADP+ + trans-3-cis-8,11,14-eicosatetraenoyl-CoA | mitochondria | 1.3.1.34 | DECR1 or DECR2 | 10407780, 7775433
MAR03447 | trans-3-cis-8,11,14-eicosatetraenoyl-CoA => trans-2-cis,cis,cis-8,11,14-eicosatetraenoyl-CoA | mitochondria | 5.3.3.8, 5.3.3.- | ECH1 or ECI1 or ECI2 | 10407780, 7775433
MAR03449 | H2O + trans-2-cis,cis,cis-8,11,14-eicosatetraenoyl-CoA => 3(S)-hydroxy-dihomo-gamma-linolenoyl-CoA | mitochondria | 4.2.1.17 | HADHA and EHHADH and ECHS1 | 7775433, 10407780, 10970790, 10970790
MAR03450 | 3(S)-hydroxy-dihomo-gamma-linolenoyl-CoA + NAD+ => 3-oxo-dihomo-gamma-linolenoyl-CoA + H+ + NADH | mitochondria | 1.1.1.35, 1.1.1.211 | HSD17B10 and HADHA and HADH | 7775433, 10407780, 10970790, 10970790
MAR03448 | dihomo-gamma-linolenoyl-CoA + FAD => FADH2 + trans-2-cis,cis,cis-8,11,14-eicosatetraenoyl-CoA | mitochondria | 1.3.8.7, 1.3.8.8, 1.3.8.9, 1.3.99.- | ACADVL or ACADL or ACADM or ACAD9 | -
MAR03452 | FAD + gamma-linolenoyl-CoA => (2E,6Z,9Z,12Z)-octadecatetraenoyl-CoA + FADH2 | mitochondria | 1.3.8.7, 1.3.8.8, 1.3.8.9, 1.3.99.- | ACADVL or ACADL or ACADM or ACAD9 | 10407780, 7775433
MAR03453 | (2E,6Z,9Z,12Z)-octadecatetraenoyl-CoA + H2O => 3(S)-hydroxy-(6Z,9Z,12Z)-octadecatrienoyl-CoA | mitochondria | 4.2.1.17 | HADHA and EHHADH and ECHS1 | 10407780, 7775433
MAR03454 | 3(S)-hydroxy-(6Z,9Z,12Z)-octadecatrienoyl-CoA + NAD+ <=> 3-oxo-(6Z,9Z,12Z)-octadecatrienoyl-CoA + H+ + NADH | mitochondria | 1.1.1.35, 1.1.1.211 | HSD17B10 and HADHA and HADH | 10407780, 7775433
MAR03455 | (4Z,7Z,10Z)-hexadecatrienoyl-CoA + acetyl-CoA <=> 3-oxo-(6Z,9Z,12Z)-octadecatrienoyl-CoA + CoA | mitochondria | 2.3.1.16, 1.1.1.211 | HADHA and HADHB and ACAA2 | 10407780, 7775433
MAR03456 | (4Z,7Z,10Z)-hexadecatrienoyl-CoA + O2 => (2E,4Z,7Z,10Z)-hexadecatetraenoyl-CoA + H2O2 | mitochondria | 1.3.8.7, 1.3.8.8, 1.3.8.9, 1.3.99.- | ACADVL or ACADL or ACADM or ACAD9 | 10407780, 7775433
MAR03457 | (2E,4Z,7Z,10Z)-hexadecatetraenoyl-CoA + H+ + NADPH <=> (3Z,7Z,10Z)-hexadecatrienoyl-CoA + NADP+ | mitochondria | 1.3.1.34 | DECR1 or DECR2 | 10407780, 7775433
MAR03458 | (3Z,7Z,10Z)-hexadecatrienoyl-CoA => trans,cis,cis-2,7,10-hexadecatrienoyl-CoA | mitochondria | 5.3.3.8 | ECI1 or ECI2 | 10407780, 7775433
MAR03459 | arachidonyl-CoA + O2 => 2-trans-cis,cis,cis,cis-4,8,11,14-eicosapentaenoyl-CoA + H2O2 | peroxisome | 1.3.3.6 | ACOX3 or ACOX1 | 10407780, 7775433
MAR03460 | 2-trans-cis,cis,cis,cis-4,8,11,14-eicosapentaenoyl-CoA => trans-3-cis-5,8,11,14-eicosapentaenoyl-CoA | peroxisome | 5.3.3.8 | HADHA and EHHADH and ECI1 and ECI2 | 7775433, 10407780, 7775433, 10407780
MAR03461 | 2-trans-cis,cis,cis,cis-4,8,11,14-eicosapentaenoyl-CoA + H+ + NADPH => NADP+ + trans-3-cis-8,11,14-eicosatetraenoyl-CoA | peroxisome | 1.3.1.34 | DECR1 or DECR2 | 10407780, 7775433
MAR03462 | trans-3-cis-8,11,14-eicosatetraenoyl-CoA => trans-2-cis,cis,cis-8,11,14-eicosatetraenoyl-CoA | peroxisome | 5.3.3.8 | HADHA and EHHADH and ECI1 and ECI2 | 10407780, 7775433
MAR03463 | H2O + trans-2-cis,cis,cis-8,11,14-eicosatetraenoyl-CoA => 3(S)-hydroxy-dihomo-gamma-linolenoyl-CoA | peroxisome | 4.2.1.17 | HADHA and EHHADH and ECI1 and ECI2 | 7775433, 10407780, 10970790, 10970790
MAR03464 | 3(S)-hydroxy-dihomo-gamma-linolenoyl-CoA + NAD+ => 3-oxo-dihomo-gamma-linolenoyl-CoA + H+ + NADH | peroxisome | 1.1.1.35, 1.1.1.211 | ACAA1 and EHHADH and HSD17B4 | 7775433, 10407780, 10970790, 10970790
MAR03466 | gamma-linolenoyl-CoA + O2 => (2E,6Z,9Z,12Z)-octadecatetraenoyl-CoA + H2O2 | peroxisome | 1.3.3.6 | ACOX3 or ACOX1 | 10407780, 7775433
MAR03467 | (2E,6Z,9Z,12Z)-octadecatetraenoyl-CoA + H2O => 3(S)-hydroxy-(6Z,9Z,12Z)-octadecatrienoyl-CoA | peroxisome | 4.2.1.17 | HADHA and EHHADH and ECI1 and ECI2 | 10407780, 7775433
MAR03470 | (4Z,7Z,10Z)-hexadecatrienoyl-CoA + O2 => (2E,4Z,7Z,10Z)-hexadecatetraenoyl-CoA + H2O2 | peroxisome | 1.3.3.6 | ACOX3 or ACOX1 | 10407780, 7775433
MAR03471 | (2E,4Z,7Z,10Z)-hexadecatetraenoyl-CoA + H+ + NADPH <=> (3Z,7Z,10Z)-hexadecatrienoyl-CoA + NADP+ | peroxisome | 1.3.1.34 | DECR1 or DECR2 | 10407780, 7775433
MAR03472 | (3Z,7Z,10Z)-hexadecatrienoyl-CoA => trans,cis,cis-2,7,10-hexadecatrienoyl-CoA | peroxisome | 5.3.3.8 | HADHA and EHHADH and ECI1 and ECI2 | 10407780, 7775433

Genes: FADS2, FADS1, FADS3, ELOVL5, ELOVL1, ELOVL4, ELOVL3, ELOVL7, ELOVL6, ELOVL2, TECR, TECRL, HSD17B12, HACD3, HIGD2A, HACD1, HACD4, HACD2, ACOX3, ACOX1, HADHA, EHHADH, ECI1, ECI2, ACAA1, HSD17B4, MYO5B, ACADVL, ACADL, ACADM, ACAD9, DECR1, DECR2, ECH1, ECHS1, HSD17B10, HADH, HADHB, ACAA2